Glycerophospholipid metabolism in Streptobacillus moniliformis
Subsystem of 34105.52 (emmamglass/PATHGENN), a genome-scale metabolic model of Streptobacillus moniliformis. It holds 7 reactions and 7 genes.
The model file names no subsystems; reactions are grouped by the subsystem or pathway that their identifiers have in BiGG, VMH, KEGG or MetaCyc, so a group may be only a fragment of its pathway.
The model names genes by KEGG entries, such as smf:Smon_0592. These are probably homologs, not this organism's own genes.

reaction | equation | compartment | EC | gene rule | PMID
CTP:phosphatidate cytidyltransferase | 1,2-diacyl-sn-glycerol 3-phosphate + CTP <=> CDP-diacylglycerol + PPi | cytosol | 2.7.7.41 | smf:Smon_0592 | -
CDPdiacylglycerol:sn-glycerol-3-phosphate 3-phosphatidyltransferase | Glycerol-3-phosphate + CDP-diacylglycerol <=> Phosphatidylglycerophosphate + CMP + H+ | cytosol | 2.7.8.5 | smf:Smon_0399 | -
Phosphatidylglycerophosphate phosphohydrolase | H2O + Phosphatidylglycerophosphate <=> Phosphate + Phosphatidylglycerol | cytosol | 3.1.3.27 | leo:AMK43_02205 | -
cardiolipin synthase | 2 Phosphatidylglycerol <=> Glycerol + Cardiolipin | cytosol | 2.7.8.- | smf:Smon_1412 | -
Phsophatidyl-L-serine carboxy-lyase | ps_BS + H+ <=> Phosphatidylethanolamine + CO2 | cytosol | 4.1.1.65 | lbj:LBJ_1632 or lwl:FHG68_12300 | -
1.1.1.8-RXN | NAD + Glycerol-3-phosphate <=> NADH + H+ + Glycerone-phosphate | cytosol | 1.1.1.8, 1.1.1.94 | smf:Smon_0576 | -
Glycerol-3-Phosphate Dehydrogenase (Nad(P)+)-(Nadp) | NADP + Glycerol-3-phosphate <=> NADPH + H+ + Glycerone-phosphate | cytosol | 1.1.1.94 | smf:Smon_0576 | -